Glycolysis / Gluconeogenesis in an organism or community that the file does not name
Subsystem of AalgeraePRA339 (maureencarey/paradigm), a genome-scale metabolic model of an organism or community that the file does not name. It holds 14 reactions and 11 genes.
The model file names no subsystems; reactions are grouped by the subsystem or pathway that their identifiers have in BiGG, VMH, KEGG or MetaCyc, so a group may be only a fragment of its pathway.

1. Alcohol dehydrogenase (ethanol, NADP) (ALCD2y), EC 1.1.1.2, 1.1.1.71
   Ethanol + Nicotinamide adenine dinucleotide phosphate → Acetaldehyde + H+ + Nicotinamide adenine dinucleotide phosphate - reduced  (cytoplasm)
   Genes: H312_01173-t26_1-p1
   KEGG R00746; MetaNetX MNXR95726

2. Glucose-6-phosphate isomerase (PGI), EC 5.3.1.9
   D-Glucose 6-phosphate → D-Fructose 6-phosphate  (cytoplasm)
   Genes: H312_01337-t26_1-p1
   MetaNetX MNXR102535

3. Phosphofructokinase (PFK), EC 2.7.1.11
   ATP + D-Fructose 6-phosphate → ADP + D-Fructose 1,6-bisphosphate + H+  (cytoplasm)
   Genes: (H312_02188-t26_1-p1 and H312_02188-t26_1-p1) or H312_02188-t26_1-p1
   Rhea 16109, 16112; MetaNetX MNXR102507

4. Fructose-bisphosphate aldolase, flagellar (FBAfc), EC 4.1.2.13
   Beta-D-Fructose 1,6-bisphosphate → Dihydroxyacetone phosphate + Glyceraldehyde 3-phosphate  (cytoplasm)
   Genes: H312_01178-t26_1-p1
   KEGG R01070; MetaNetX MNXR99464

5. Triose-phosphate isomerase (TPI), EC 5.3.1.1
   Dihydroxyacetone phosphate → Glyceraldehyde 3-phosphate  (cytoplasm)
   Genes: H312_01407-t26_1-p1 or H312_02969-t26_1-p1
   Rhea 18588, 18585; KEGG R01015; MetaNetX MNXR104918

6. Glyceraldehyde-3-phosphate dehydrogenase (GAPD), EC 1.2.1.59, 1.2.1.12
   Glyceraldehyde 3-phosphate + Nicotinamide adenine dinucleotide + Phosphate → 3-Phospho-D-glyceroyl phosphate + H+ + Nicotinamide adenine dinucleotide - reduced  (cytoplasm)
   Genes: H312_01383-t26_1-p1
   Rhea 10303, 10300; KEGG R01061; MetaNetX MNXR100040

7. Diphosphoglyceromutase (DPGM), EC 5.4.2.4
   3-Phospho-D-glyceroyl phosphate → 2 3 Disphospho D glycerate + H+  (cytoplasm)
   Genes: H312_02778-t26_1-p1
   MetaNetX MNXR97765

8. Fructose-bisphosphate aldolase (FBAhc), EC 4.1.2.13
   Beta-D-Fructose 1,6-bisphosphate → Dihydroxyacetone phosphate + Glyceraldehyde 3-phosphate  (cytoplasm)
   Genes: H312_01178-t26_1-p1
   KEGG R01070; MetaNetX MNXR99464

9. Fructose-bisphosphate aldolase, mitochondria (FBAmc), EC 4.1.2.13
   Beta-D-Fructose 1,6-bisphosphate → Dihydroxyacetone phosphate + Glyceraldehyde 3-phosphate  (cytoplasm)
   Genes: H312_01178-t26_1-p1
   KEGG R01070; MetaNetX MNXR99464

10. Pyruvate kinase (PYK), EC 2.7.1.40
   ADP + H+ + Phosphoenolpyruvate → ATP + Pyruvate  (cytoplasm)
   Genes: H312_00888-t26_1-p1
   Rhea 18158, 18157; KEGG R00200; MetaNetX MNXR103371

11. Enolase (ENO), EC 4.2.1.11
   D-Glycerate 2-phosphate → H2O + Phosphoenolpyruvate  (cytoplasm)
   Genes: H312_01500-t26_1-p1 or H312_03497-t26_1-p1
   Rhea 10167, 10164; KEGG R00658; MetaNetX MNXR97932

12. Phosphoglycerate mutase (PGM), EC 5.4.2.1, 5.4.2.12, 5.4.2.11
   D-Glycerate 2-phosphate → 3-Phospho-D-glycerate  (cytoplasm)
   Genes: H312_02778-t26_1-p1
   Rhea 15903, 15902; KEGG R01518; MetaNetX MNXR102547

13. Phosphoglycerate kinase (PGK), EC 2.7.2.3
   3-Phospho-D-glycerate + ATP → 3-Phospho-D-glyceroyl phosphate + ADP  (cytoplasm)
   Genes: H312_01407-t26_1-p1
   Rhea 14802, 14804; KEGG R01512; MetaNetX MNXR102538

14. Phosphoglycerate mutase, flagellar (PGMfc), EC 5.4.2.1, 5.4.2.12, 5.4.2.11
   3-Phospho-D-glycerate → D-Glycerate 2-phosphate  (cytoplasm)
   Rhea 15903, 15902; KEGG R01518; MetaNetX MNXR102547